Pathway: Methane metabolism - Chlamydia trachomatis L2/25667R
KEGG pathway ctrr00680
Organism: Chlamydia trachomatis L2/25667R (Prokaryotes > Bacteria > Chlamydiota > Chlamydia)
The steps and any description are KEGG's general ones. This genome's genes are matched to them by orthology.
Only part of this genome's gene assignments is listed here.
Class: Metabolism > Energy metabolism

[Reactions]
  Glycine => L-Serine. 5,10-Methylenetetrahydrofolate + Glycine + H2O <=> Tetrahydrofolate + L-Serine (R00945, EC 2.1.2.1). Catalysed by glycine hydroxymethyltransferase: L225667R_00453.
  2-Phospho-D-glycerate <=> Phosphoenolpyruvate. 2-Phospho-D-glycerate <=> Phosphoenolpyruvate + H2O (R00658, EC 4.2.1.11). Catalysed by enolase 1/2/3: L225667R_00617.
  Oxaloacetate => (S)-Malate. (S)-Malate + NAD+ <=> Oxaloacetate + NADH + H+ (R00342, EC 1.1.1.37). Catalysed by malate dehydrogenase: L225667R_00391.
  (2R)-3-Sulfolactate => 3-Sulfopyruvate. (2R)-3-Sulfolactate + NAD+ <=> 3-Sulfopyruvate + NADH + H+ (R07136, EC 1.1.1.37). Catalysed by malate dehydrogenase: L225667R_00391.
  Glycerone phosphate <=> D-Fructose 1,6-bisphosphate. D-Fructose 1,6-bisphosphate <=> Glycerone phosphate + D-Glyceraldehyde 3-phosphate (R01068, EC 4.1.2.13). Catalysed by fructose-bisphosphate aldolase, class I: L225667R_00219.
  D-Fructose 6-phosphate => D-Fructose 1,6-bisphosphate. ATP + D-Fructose 6-phosphate <=> ADP + D-Fructose 1,6-bisphosphate (R00756, EC 2.7.1.11). Catalysed by 6-phosphofructokinase 1: L225667R_00207.
  L-Serine => 5,10-Methylenetetrahydromethanopterin. L-Serine + 5,6,7,8-Tetrahydromethanopterin <=> 5,10-Methylenetetrahydromethanopterin + Glycine + H2O (R09099, EC 2.1.2.1). Catalysed by glycine hydroxymethyltransferase: L225667R_00453.
  2-Phospho-D-glycerate <=> 3-Phospho-D-glycerate (R01518, EC 5.4.2.11). Catalysed by 2,3-bisphosphoglycerate-dependent phosphoglycerate mutase: L225667R_00764.
